AGORA2 Salmonella enterica subsp enterica serovar Typhimurium str STm2: Pentose phosphate pathway
Organism: Salmonella enterica subsp enterica serovar Typhimurium str STm2
31 reactions and 50 genes.

1. 5-dehydro-D-gluconate reductase (5DGLCNR), EC 1.1.1.69
   5-Dehydro-D-gluconate + H+ + NADPH <=> D-gluconate + NADP+  (cytosol)
   Genes: B572_RS06665 or WP_000998688.1

2. Gluconate dehydratase (GLCND), EC 4.2.1.39
   D-gluconate => 2-Dehydro-3-deoxy-D-gluconate + H2O  (cytosol)
   Genes: B572_RS03390 or WP_001273723.1

3. gluconokinase (GNK), EC 2.7.1.12
   ATP + D-gluconate => 6-Phospho-D-gluconate + ADP + H+  (cytosol)
   Genes: (WP_000108342.1 or B572_RS06655 or B572_RS02575) or (WP_000108342.1 or B572_RS06655 or B572_RS02575)

4. 6-phosphogluconate dehydratase (EDD), EC 4.2.1.12
   6-Phospho-D-gluconate => 2-Dehydro-3-deoxy-D-gluconate 6-phosphate + H2O  (cytosol)
   Genes: 1218144.3.1964_2.peg

5. 2-dehydro-3-deoxy-phosphogluconate aldolase (EDA), EC 4.1.2.14
   2-Dehydro-3-deoxy-D-gluconate 6-phosphate => Glyceraldehyde 3-phosphate + Pyruvate  (cytosol)

6. Transaldolase (TALA), EC 2.2.1.2
   Glyceraldehyde 3-phosphate + Sedoheptulose 7-phosphate <=> D-Erythrose 4-phosphate + D-Fructose 6-phosphate  (cytosol)
   Genes: 1218144.3.2627_41.peg or 1218144.3.9_41.peg

7. Sedoheptulose 1,7-bisphosphate D-glyceraldehyde-3-phosphate-lyase (FBA3), EC 4.1.2.13
   Sedoheptulose 1,7-bisphosphate <=> Dihydroxyacetone phosphate + D-Erythrose 4-phosphate  (cytosol)
   Genes: B572_RS07675 or B572_RS09810 or WP_000440819.1

8. Transketolase (TKT2), EC 2.2.1.1
   D-Erythrose 4-phosphate + D-xylulose 5-phosphate(2-) <=> D-Fructose 6-phosphate + Glyceraldehyde 3-phosphate  (cytosol)
   Genes: 1218144.3.2490_43.peg or 1218144.3.2491_44.peg or 1218144.3.2628_42.peg or 1218144.3.3159_42.peg

9. D-xylulose-5-phosphate:thiamin diphosphate glycolaldehydetransferase (TDPGAT)
   H+ + Thiamine diphosphate + D-xylulose 5-phosphate(2-) <=> alpha,beta-Dihydroxyethyl-ThDP + Glyceraldehyde 3-phosphate  (cytosol)
   Genes: WP_000006777.1

10. Transketolase (TKT1), EC 2.2.1.1
   alpha-D-Ribose 5-phosphate + D-xylulose 5-phosphate(2-) <=> Glyceraldehyde 3-phosphate + Sedoheptulose 7-phosphate  (cytosol)
   Genes: 1218144.3.2490_43.peg or 1218144.3.2491_44.peg or 1218144.3.2628_42.peg or 1218144.3.3159_42.peg

11. ATPSedoheptulose 7-phosphate 1-phosphotransferase (PFK_3), EC 2.7.1.11
   ATP + Sedoheptulose 7-phosphate => ADP + H+ + Sedoheptulose 1,7-bisphosphate  (cytosol)
   Genes: B572_RS15310

12. Phosphogluconate Dehydrogenase (GND), EC 1.1.1.351, 1.1.1.44
   6-Phospho-D-gluconate + NADP+ => CO2 + NADPH + D-ribulose 5-phosphate(2-)  (cytosol)
   Genes: 1218144.3.2224_18.peg

13. Ribulose 5-Phosphate 3-Epimerase (RPE), EC 5.1.3.1
   D-ribulose 5-phosphate(2-) <=> D-xylulose 5-phosphate(2-)  (cytosol)
   Genes: (WP_000600616.1 or WP_000816284.1 or B572_RS02275 or B572_RS15400) or (B572_RS09565 or WP_000973708.1)

14. Ribose-5-Phosphate Isomerase (RPI), EC 5.3.1.6
   alpha-D-Ribose 5-phosphate <=> D-ribulose 5-phosphate(2-)  (cytosol)

15. Deoxyribokinase (DRBK), EC 2.7.1.15
   ATP + 2-deoxy-D-ribose => 2-deoxy-D-ribose 5-phosphate(2-) + ADP + H+  (cytosol)
   Genes: B572_RS03910 or WP_000350272.1 or B572_RS20770 or WP_000844728.1

16. Deoxyribose-Phosphate Aldolase (DRPA), EC 4.1.2.4
   2-deoxy-D-ribose 5-phosphate(2-) => Acetaldehyde + Glyceraldehyde 3-phosphate  (cytosol)

17. 2-Deoxy-D-Ribose 1-Phosphate 1, 5-Phosphomutase Ec:5.4.2.7 (r0570)
   2-Deoxy-D-ribose 1-phosphate <=> 2-deoxy-D-ribose 5-phosphate(2-)  (cytosol)
   Genes: (B572_RS06210 or WP_000816454.1) or B572_RS17550

18. glucose 6-phosphate dehydrogenase (G6PDH2)
   D-Glucose 6-phosphate + NADP+ => 6-phospho-D-glucono-1,5-lactone + H+ + NADPH  (cytosol)
   Genes: B572_RS20040 or (WP_000301711.1 or WP_000240837.1)

19. 6-Phosphogluconolactonase (PGL), EC 3.1.1.31
   6-phospho-D-glucono-1,5-lactone + H2O => 6-Phospho-D-gluconate + H+  (cytosol)
   Genes: 1218144.3.835_32.peg

20. Glucose dehydrogenase (ubiquinone-8 as acceptor), periplasmatic (GLCDepp)
   D-glucose [periplasm] + H2O [periplasm] + Ubiquinone-8 [cytosol] => D-gluconate [periplasm] + H+ [periplasm] + Ubiquinol-8 [cytosol]

21. beta-D-Glucose:quinone 1-oxoreductase (menaquinone) (GNOXmq)
   beta D-glucose + Menaquinone 8 <=> Gluconolactone + Menaquinol 8  (cytosol)
   Genes: 1218144.3.199_17.peg or 1218144.3.919_17.peg

22. beta-D-Glucose:quinone 1-oxoreductase (ubiquinone), irreversible (GNOXuqi)
   beta D-glucose + Ubiquinone-8 => Gluconolactone + Ubiquinol-8  (cytosol)
   Genes: 1218144.3.199_17.peg or 1218144.3.919_17.peg

23. ATP:Sedoheptulose 1-Phosphotransferase (HMR_9800), EC 2.7.1.3
   Sedoheptulose + ATP <=> Sedoheptulose 1-phosphate + ADP + H+  (cytosol)
   Genes: B572_RS25430

24. L-idonate 5-dehydrogenase (IDOND), EC 1.1.1.264
   5-Dehydro-D-gluconate + H+ + NADH <=> L-Idonate + NAD+  (cytosol)
   Genes: (B572_RS06660 or WP_000453340.1) or (B572_RS06660 or WP_000453340.1)

25. L-indonate 5-dehydrogenase (NADP) (IDOND2), EC 1.1.1.264
   5-Dehydro-D-gluconate + H+ + NADPH => L-Idonate + NADP+  (cytosol)
   Genes: (B572_RS06660 or WP_000453340.1) or (WP_000453340.1 or B572_RS06660)

26. Phosphopentomutase (PPM), EC 5.4.2.-, 5.4.2.2, 5.4.2.7
   alpha-D-Ribose 1-phosphate <=> alpha-D-Ribose 5-phosphate  (cytosol)
   Genes: (WP_000816454.1 or B572_RS06210) or B572_RS17550

27. Phosphoribosylpyrophosphate Synthetase (PRPPS), EC 2.7.6.1
   ATP + alpha-D-Ribose 5-phosphate <=> AMP + H+ + 5-Phospho-alpha-D-ribose 1-diphosphate  (cytosol)
   Genes: (B572_RS05580 or WP_001518537.1) or WP_000226838.1

28. Ribokinase (RBK), EC 2.7.1.15
   ATP + D-ribose => ADP + H+ + alpha-D-Ribose 5-phosphate  (cytosol)
   Genes: WP_000350272.1 or WP_000844728.1 or B572_RS20770 or B572_RS03910

29. D-Ribulokinase (RBK_D), EC 2.7.1.47
   ATP + D-ribulose => ADP + H+ + D-ribulose 5-phosphate(2-)  (cytosol)
   Genes: (B572_RS13675 or WP_000951812.1) or (WP_001182156.1 or B572_RS09840)

30. L-ribulokinase (L-ribulose) (RBK_L1), EC 2.7.1.16
   ATP + L-Ribulose => ADP + H+ + L-Ribulose 5-phosphate  (cytosol)
   Genes: B572_RS13675 or WP_000951812.1

31. Xylulokinase (XYLK), EC 2.7.1.17
   ATP + D-xylulose => ADP + H+ + D-xylulose 5-phosphate(2-)  (cytosol)
   Genes: B572_RS03190